Lipopolysaccharide biosynthesis - Klebsiella michiganensis M1
KEGG pathway kom00540
Organism: Klebsiella michiganensis M1 (Prokaryotes > Bacteria > Enterobacteria > Klebsiella)
Projected from a reference pathway through KEGG orthologs, so not all of it need apply to this organism.
Class: Metabolism > Glycan biosynthesis and metabolism

Lipopolysaccharide (LPS) is the major component of the outer membrane of Gram-negative bacteria consisting of three domains: a hydrophobic anchor called lipid A, a non-repeating core oligosaccharide (OS) and a repetitive glycan polymer called O-antigen or O-polysaccharide (O-PS). The enzymes for the biosynthesis of lipid A are well conserved among Gram-negative bacterial species. The core OS connecting lipid A with O-antigen is divided into inner and outer parts. Five core types, K-12 and R1-R4, are identified in Escherichia coli, with the common inner part composed of Kdo (ketodeoxyoctulosonic acid) and Hep (heptose) residues and the outer part made of various sugar residues. O-antigen is the most variable part used for serotyping of pathogenic Escherichia coli, where about 170 types are known. All three domains are involved in toxicity, pathogenicity, antimicrobial resistance and other activities.

## KDO2-lipid A biosynthesis, Raetz pathway, LpxL-LpxM type (module M00060, complete in this genome)
1) UDP-N-acetyl-alpha-D-glucosamine => UDP-3-O-(3-hydroxytetradecanoyl)-N-acetylglucosamine. (3R)-3-Hydroxytetradecanoyl-[acyl-carrier protein] + UDP-N-acetyl-alpha-D-glucosamine <=> Acyl-carrier protein + UDP-3-O-(3-hydroxytetradecanoyl)-N-acetylglucosamine (R04567, EC 2.3.1.129). Catalysed by UDP-N-acetylglucosamine acyltransferase: HR38_10235.
2) UDP-3-O-(3-hydroxytetradecanoyl)-N-acetylglucosamine => UDP-3-O-(3-hydroxytetradecanoyl)-D-glucosamine. UDP-3-O-(3-hydroxytetradecanoyl)-N-acetylglucosamine + H2O <=> UDP-3-O-(3-hydroxytetradecanoyl)-D-glucosamine + Acetate (R04587, EC 3.5.1.108). Catalysed by UDP-3-O-[3-hydroxymyristoyl] N-acetylglucosamine deacetylase: lpxC (HR38_09685).
3) UDP-3-O-(3-hydroxytetradecanoyl)-D-glucosamine => UDP-2,3-bis(3-hydroxytetradecanoyl)glucosamine. UDP-3-O-(3-hydroxytetradecanoyl)-D-glucosamine + (3R)-3-Hydroxytetradecanoyl-[acyl-carrier protein] <=> UDP-2,3-bis(3-hydroxytetradecanoyl)glucosamine + Acyl-carrier protein (R04550, EC 2.3.1.191). Catalysed by UDP-3-O-[3-hydroxymyristoyl] glucosamine N-acyltransferase: lpxD (HR38_10225).
4) UDP-2,3-bis(3-hydroxytetradecanoyl)glucosamine => Lipid X. UDP-2,3-bis(3-hydroxytetradecanoyl)glucosamine + H2O <=> UMP + Lipid X (R04549, EC 3.6.1.54). Catalysed by UDP-2,3-diacylglucosamine hydrolase: HR38_11945.
5) UDP-2,3-bis(3-hydroxytetradecanoyl)glucosamine + Lipid X => Lipid A disaccharide. UDP-2,3-bis(3-hydroxytetradecanoyl)glucosamine + Lipid X <=> UDP + Lipid A disaccharide (R04606, EC 2.4.1.182). Catalysed by lipid-A-disaccharide synthase: lpxB (HR38_10240).
6) Lipid A disaccharide => 2,3,2'3'-Tetrakis(3-hydroxytetradecanoyl)-D-glucosaminyl-1,6-beta-D-glucosamine 1,4'-bisphosphate. ATP + Lipid A disaccharide <=> ADP + 2,3,2'3'-Tetrakis(3-hydroxytetradecanoyl)-D-glucosaminyl-1,6-beta-D-glucosamine 1,4'-bisphosphate (R04657, EC 2.7.1.130). Catalysed by tetraacyldisaccharide 4'-kinase: lpxK (HR38_14550).
7) 2,3,2'3'-Tetrakis(3-hydroxytetradecanoyl)-D-glucosaminyl-1,6-beta-D-glucosamine 1,4'-bisphosphate => 3-Deoxy-D-manno-octulosonyl-lipid IV(A). 2,3,2'3'-Tetrakis(3-hydroxytetradecanoyl)-D-glucosaminyl-1,6-beta-D-glucosamine 1,4'-bisphosphate + CMP-3-deoxy-D-manno-octulosonate <=> 3-Deoxy-D-manno-octulosonyl-lipid IV(A) + CMP (R04658, EC 2.4.99.12). Catalysed by 3-deoxy-D-manno-octulosonic-acid transferase: HR38_04405.
8) 3-Deoxy-D-manno-octulosonyl-lipid IV(A) => KDO2-lipid IVA. 3-Deoxy-D-manno-octulosonyl-lipid IV(A) + CMP-3-deoxy-D-manno-octulosonate <=> KDO2-lipid IVA + CMP (R05074, EC 2.4.99.13). Catalysed by 3-deoxy-D-manno-octulosonic-acid transferase: HR38_04405.
9) KDO2-lipid IVA => Lauroyl-KDO2-lipid IV(A). Dodecanoyl-[acyl-carrier protein] + KDO2-lipid IVA <=> Lauroyl-KDO2-lipid IV(A) + Acyl-carrier protein (R05146, EC 2.3.1.241). Catalysed by Kdo2-lipid IVA lauroyltransferase/acyltransferase: HR38_15700.
10) Lauroyl-KDO2-lipid IV(A) => KDO2-lipid A. Tetradecanoyl-[acp] + Lauroyl-KDO2-lipid IV(A) <=> KDO2-lipid A + Acyl-carrier protein (R05075, EC 2.3.1.243). Catalysed by lauroyl-Kdo2-lipid IVA myristoyltransferase: HR38_22200.

## Further reactions
1-Dephospho-KDO2-lipid A => 1-PEtN-KDO2-lipid A. Phosphatidylethanolamine + 1-Dephospho-KDO2-lipid A <=> Diacylglycerol + 1-PEtN-KDO2-lipid A (R12202, EC 2.7.8.43). Catalysed by lipid A ethanolaminephosphotransferase: HR38_13765.
Undecaprenyl phosphate alpha-L-Ara4N + 2,3,2'3'-Tetrakis(3-hydroxytetradecanoyl)-D-glucosaminyl-1,6-beta-D-glucosamine 1,4'-bisphosphate => Lipid IIA. Undecaprenyl phosphate alpha-L-Ara4N + 2,3,2'3'-Tetrakis(3-hydroxytetradecanoyl)-D-glucosaminyl-1,6-beta-D-glucosamine 1,4'-bisphosphate <=> Lipid IIA + di-trans,poly-cis-Undecaprenyl phosphate (R09773, EC 2.4.2.43). Catalysed by 4-amino-4-deoxy-L-arabinose transferase: arnT (HR38_03535).
Lipid IIA => Lipid IIB. Palmitoylphosphatidylcholine + Lipid IIA <=> 2-Acyl-sn-glycero-3-phosphocholine + Lipid IIB (R12206, EC 2.3.1.251). Catalysed by lipid IVA palmitoyltransferase: HR38_22630, HR38_12910.
2,3,2'3'-Tetrakis(3-hydroxytetradecanoyl)-D-glucosaminyl-1,6-beta-D-glucosamine 1,4'-bisphosphate => Lipid IVB. Palmitoylphosphatidylcholine + 2,3,2'3'-Tetrakis(3-hydroxytetradecanoyl)-D-glucosaminyl-1,6-beta-D-glucosamine 1,4'-bisphosphate <=> 2-Acyl-sn-glycero-3-phosphocholine + Lipid IVB (R12187, EC 2.3.1.251). Catalysed by lipid IVA palmitoyltransferase: HR38_22630, HR38_12910.
Undecaprenyl phosphate alpha-L-Ara4N + Lipid IVB => Lipid IIB. Undecaprenyl phosphate alpha-L-Ara4N + Lipid IVB <=> Lipid IIB + di-trans,poly-cis-Undecaprenyl phosphate (R12207, EC 2.4.2.43). Catalysed by 4-amino-4-deoxy-L-arabinose transferase: arnT.
Deacyl-lipid IVA => Deacyl-lipid IVB. Palmitoylphosphatidylcholine + Deacyl-lipid IVA <=> 2-Acyl-sn-glycero-3-phosphocholine + Deacyl-lipid IVB (R12200, EC 2.3.1.251). Catalysed by lipid IVA palmitoyltransferase: HR38_22630, HR38_12910.
KDO2-lipid IVA => (9Z)-Hexadec-9-enoyl-KDO2-lipid IV(A). Hexadecenoyl-[acyl-carrier protein] + KDO2-lipid IVA <=> (9Z)-Hexadec-9-enoyl-KDO2-lipid IV(A) + Acyl-carrier protein (R10906, EC 2.3.1.242). Catalysed by KDO2-lipid IV(A) palmitoleoyltransferase: HR38_16170.
(9Z)-Hexadec-9-enoyl-KDO2-lipid IV(A) => Palmitoleoyl-myristoyl-KDO2-lipid A. Tetradecanoyl-[acp] + (9Z)-Hexadec-9-enoyl-KDO2-lipid IV(A) <=> Palmitoleoyl-myristoyl-KDO2-lipid A + Acyl-carrier protein (R12197, EC 2.3.1.243). Catalysed by lauroyl-Kdo2-lipid IVA myristoyltransferase: HR38_22200.
Undecaprenyl phosphate alpha-L-Ara4N + KDO2-lipid A => alpha-Kdo-(2->4)-alpha-Kdo-(2->6)-[4-P-L-Ara4N]-lipid A. KDO2-lipid A + Undecaprenyl phosphate alpha-L-Ara4N <=> alpha-Kdo-(2->4)-alpha-Kdo-(2->6)-[4-P-L-Ara4N]-lipid A + di-trans,poly-cis-Undecaprenyl phosphate (R09781, EC 2.4.2.43). Catalysed by 4-amino-4-deoxy-L-arabinose transferase: arnT.
KDO2-lipid A => KDO2-lipid A 1-diphosphate. di-trans,poly-cis-Undecaprenyl diphosphate + KDO2-lipid A <=> di-trans,poly-cis-Undecaprenyl phosphate + KDO2-lipid A 1-diphosphate (R11186, EC 2.7.4.29). Catalysed by Kdo2-lipid A phosphotransferase: HR38_23985.
KDO2-lipid A => PEtN-KDO2-lipid A. Phosphatidylethanolamine + KDO2-lipid A <=> 1,2-Diacyl-sn-glycerol + PEtN-KDO2-lipid A (R11204, EC 2.7.8.42). Catalysed by KDO II ethanolaminephosphotransferase: HR38_03985.
KDO2-lipid A => KDO2-lipid A 1-(2-aminoethyl diphosphate). Phosphatidylethanolamine + KDO2-lipid A <=> Diacylglycerol + KDO2-lipid A 1-(2-aminoethyl diphosphate) (R11555, EC 2.7.8.43). Catalysed by lipid A ethanolaminephosphotransferase: HR38_13765.
KDO2-lipid A 1-(2-aminoethyl diphosphate) => KDO2-lipid A 1,4'-bis(2-aminoethyl diphosphate). Phosphatidylethanolamine + KDO2-lipid A 1-(2-aminoethyl diphosphate) <=> Diacylglycerol + KDO2-lipid A 1,4'-bis(2-aminoethyl diphosphate) (R11557, EC 2.7.8.43). Catalysed by lipid A ethanolaminephosphotransferase: HR38_13765.
KDO2-lipid A => C16-KDO2-lipid A. Palmitoylphosphatidylcholine + KDO2-lipid A <=> 2-Acyl-sn-glycero-3-phosphocholine + C16-KDO2-lipid A (R12211, EC 2.3.1.251). Catalysed by lipid IVA palmitoyltransferase: HR38_22630, HR38_12910.
D-Arabinose 5-phosphate => 3-Deoxy-D-manno-octulosonate 8-phosphate. 3-Deoxy-D-manno-octulosonate 8-phosphate + Orthophosphate <=> Phosphoenolpyruvate + D-Arabinose 5-phosphate + H2O (R03254, EC 2.5.1.55). Catalysed by 2-dehydro-3-deoxyphosphooctonate aldolase (KDO 8-P synthase): HR38_21470.
3-Deoxy-D-manno-octulosonate 8-phosphate => 3-Deoxy-D-manno-octulosonate. 3-Deoxy-D-manno-octulosonate 8-phosphate + H2O <=> 3-Deoxy-D-manno-octulosonate + Orthophosphate (R03350, EC 3.1.3.45). Catalysed by 3-deoxy-D-manno-octulosonate 8-phosphate phosphatase (KDO 8-P phosphatase): HR38_02350.
3-Deoxy-D-manno-octulosonate => CMP-3-deoxy-D-manno-octulosonate. CTP + 3-Deoxy-D-manno-octulosonate <=> Diphosphate + CMP-3-deoxy-D-manno-octulosonate (R03351, EC 2.7.7.38). Catalysed by 3-deoxy-manno-octulosonate cytidylyltransferase (CMP-KDO synthetase): HR38_14565.
Sedoheptulose 7-phosphate <=> D-glycero-beta-D-manno-Heptose 7-phosphate (R05645, EC 5.3.1.28). Catalysed by D-sedoheptulose 7-phosphate isomerase: gmhA (HR38_10445).
D-glycero-beta-D-manno-Heptose 7-phosphate => D-glycero-beta-D-manno-Heptose 1,7-bisphosphate. ATP + D-glycero-beta-D-manno-Heptose 7-phosphate <=> ADP + D-glycero-beta-D-manno-Heptose 1,7-bisphosphate (R05646, EC 2.7.1.167). Catalysed by D-beta-D-heptose 7-phosphate kinase / D-beta-D-heptose 1-phosphate adenosyltransferase: HR38_01635.
D-glycero-beta-D-manno-Heptose 1,7-bisphosphate => D-glycero-beta-D-manno-Heptose 1-phosphate. D-glycero-beta-D-manno-Heptose 1,7-bisphosphate + H2O <=> D-glycero-beta-D-manno-Heptose 1-phosphate + Orthophosphate (R05647, EC 3.1.3.82). Catalysed by D-glycero-D-manno-heptose 1,7-bisphosphate phosphatase: HR38_10340.
D-glycero-beta-D-manno-Heptose 1-phosphate => ADP-D-glycero-beta-D-manno-heptose. ATP + D-glycero-beta-D-manno-Heptose 1-phosphate <=> Diphosphate + ADP-D-glycero-beta-D-manno-heptose (R05644, EC 2.7.7.70). Catalysed by D-beta-D-heptose 7-phosphate kinase / D-beta-D-heptose 1-phosphate adenosyltransferase: HR38_01635.
ADP-D-glycero-beta-D-manno-heptose <=> ADP-L-glycero-beta-D-manno-heptose (R05176, EC 5.1.3.20). Catalysed by ADP-L-glycero-D-manno-heptose 6-epimerase: rfaD (HR38_04350).
Sedoheptulose 7-phosphate <=> D-glycero-alpha-D-manno-Heptose 7-phosphate (R09769, EC 5.3.1.28). Catalysed by D-sedoheptulose 7-phosphate isomerase: gmhA.
D-glycero-alpha-D-manno-Heptose 1,7-bisphosphate => D-glycero-alpha-D-manno-Heptose 1-phosphate. D-glycero-alpha-D-manno-Heptose 1,7-bisphosphate + H2O <=> D-glycero-alpha-D-manno-Heptose 1-phosphate + Orthophosphate (R09771, EC 3.1.3.83). Catalysed by D-glycero-D-manno-heptose 1,7-bisphosphate phosphatase: HR38_10340.
Octadecanoyl-[acyl-carrier protein] + H. pylori KDO2-lipid IVA <=> Stearoyl-KDO2-lipid IVA + Acyl-carrier protein (R12193, EC 2.3.1.-). Catalysed by Kdo2-lipid IVA lauroyltransferase/acyltransferase: HR38_15700.
3-Deoxy-D-manno-octulosonyl-lipid IV(A) + CMP-3-deoxy-D-manno-octulosonate <=> Di[3-deoxy-D-manno-octulosonyl]-lipid IV(A) + CMP (R06285, EC 2.4.99.13). Catalysed by 3-deoxy-D-manno-octulosonic-acid transferase: HR38_04405.

## Other genes on the map
HR38_04360: ADP-heptose--LPS heptosyltransferase [K02841; EC 2.4.99.23]
HR38_04355: ADP-heptose--LPS heptosyltransferase [K02843; EC 2.4.99.24]
HR38_04385: glycosyl transferase family 9 [K02849; EC 2.4.99.25]
HR38_04400: glycosyl transferase [K19354; EC 2.4.1.-]
HR38_04390: glycosyl transferase family 1 [K02844; EC 2.4.1.-]

## Modules complete in this genome
KDO2-lipid A biosynthesis, Raetz pathway, LpxL-LpxM type (M00060)
